Biosynthesis of cofactors - Nitrosopumilus cobalaminigenes
KEGG pathway ncl01240
Organism: Nitrosopumilus cobalaminigenes (Prokaryotes > Archaea > Nitrososphaerota > Nitrosopumilus)
Genes are placed on KEGG's reference pathway by orthology. The organism may not use every step.
Class: Pathway map

## F420 biosynthesis, archaea (module M00378, complete in this genome)
Step 1: 5-Amino-6-(1-D-ribitylamino)uracil => 5-Amino-5-(4-hydroxybenzyl)-6-(D-ribitylimino)-5,6-dihydrouracil. 5-Amino-6-(1-D-ribitylamino)uracil + L-Tyrosine + S-Adenosyl-L-methionine <=> 5-Amino-5-(4-hydroxybenzyl)-6-(D-ribitylimino)-5,6-dihydrouracil + Iminoglycine + L-Methionine + 5'-Deoxyadenosine (R12161, EC 2.5.1.147). Catalysed by 5-amino-6-(D-ribitylamino)uracil---L-tyrosine 4-hydroxyphenyl transferase: cofH (C5F47_06150).
Step 2: 5-Amino-5-(4-hydroxybenzyl)-6-(D-ribitylimino)-5,6-dihydrouracil => 7,8-Didemethyl-8-hydroxy-5-deazariboflavin. 5-Amino-5-(4-hydroxybenzyl)-6-(D-ribitylimino)-5,6-dihydrouracil + S-Adenosyl-L-methionine <=> 7,8-Didemethyl-8-hydroxy-5-deazariboflavin + Ammonia + L-Methionine + 5'-Deoxyadenosine (R12162, EC 4.3.1.32). Catalysed by 7,8-didemethyl-8-hydroxy-5-deazariboflavin synthase: C5F47_06145.
Step 3: New starting compound: (2S)-2-Phospholactate => (2S)-Lactyl-2-diphospho-5'-guanosine. (2S)-2-Phospholactate + GTP <=> (2S)-Lactyl-2-diphospho-5'-guanosine + Diphosphate (R09397, EC 2.7.7.68). Catalysed by 2-phospho-L-lactate/phosphoenolpyruvate guanylyltransferase: cofC (C5F47_05950).
Step 4: (2S)-Lactyl-2-diphospho-5'-guanosine + 7,8-Didemethyl-8-hydroxy-5-deazariboflavin => Coenzyme F420-0. 7,8-Didemethyl-8-hydroxy-5-deazariboflavin + (2S)-Lactyl-2-diphospho-5'-guanosine <=> Coenzyme F420-0 + GMP (R09398, EC 2.7.8.28). Catalysed by LPPG:FO 2-phospho-L-lactate transferase: C5F47_05945.
Step 5: Coenzyme F420-0 => Coenzyme F420-1. Coenzyme F420-0 + GTP + L-Glutamate <=> Coenzyme F420-1 + GDP + Orthophosphate (R09399, EC 6.3.2.31). Catalysed by coenzyme F420-0:L-glutamate ligase / coenzyme F420-1:gamma-L-glutamate ligase: cofE (C5F47_05770).
Step 6: Coenzyme F420-1 => Coenzyme F420. Coenzyme F420-1 + GTP + L-Glutamate <=> Coenzyme F420 + GDP + Orthophosphate (R09400, EC 6.3.2.34). Catalysed by coenzyme F420-0:L-glutamate ligase / coenzyme F420-1:gamma-L-glutamate ligase: cofE.

## Pyrimidine ribonucleotide biosynthesis, UMP => UDP/UTP,CDP/CTP (module M00052, complete in this genome)
Step 1: UMP <=> UDP. ATP + UMP <=> ADP + UDP (R00158, EC 2.7.4.22). Catalysed by uridylate kinase: pyrH (C5F47_08760).
Step 2: UDP <=> UTP. ATP + UDP <=> ADP + UTP (R00156, EC 2.7.4.6). Catalysed by nucleoside-diphosphate kinase: C5F47_01130.
Step 3: UTP => CTP. ATP + UTP + Ammonia <=> ADP + Orthophosphate + CTP (R00571, EC 6.3.4.2). Catalysed by CTP synthase: pyrG (C5F47_04095). Alternatively: ATP + UTP + L-Glutamine + H2O <=> ADP + Orthophosphate + CTP + L-Glutamate (R00573, EC 6.3.4.2). Catalysed by CTP synthase: pyrG.
Step 4: CTP <=> CDP. ATP + CDP <=> ADP + CTP (R00570, EC 2.7.4.6). Catalysed by nucleoside-diphosphate kinase: C5F47_01130.

## Thiamine biosynthesis, archaea, AIR (+ NAD+) => TMP/TPP (module M00896, complete in this genome)
Step 1: Glycine + NAD+ => ADP-5-ethyl-4-methylthiazole-2-carboxylate. NAD+ + Glycine + Hydrogen sulfide <=> Nicotinamide + ADP-5-ethyl-4-methylthiazole-2-carboxylate + 3 H2O (R12026, EC 2.4.2.59). Catalysed by sulfide-dependent adenosine diphosphate thiazole synthase: C5F47_05695.
Step 2: ADP-5-ethyl-4-methylthiazole-2-carboxylate => 2-(2-Carboxy-4-methylthiazol-5-yl)ethyl phosphate. Reaction R10711. No gene is listed for this step.
Step 3: New starting compound: Aminoimidazole ribotide => 4-Amino-2-methyl-5-(phosphooxymethyl)pyrimidine. Aminoimidazole ribotide + S-Adenosyl-L-methionine <=> 4-Amino-2-methyl-5-(phosphooxymethyl)pyrimidine + 5'-Deoxyadenosine + L-Methionine + Formate + CO (R03472, EC 4.1.99.17). Catalysed by phosphomethylpyrimidine synthase: C5F47_02795.
Step 4: 4-Amino-2-methyl-5-(phosphooxymethyl)pyrimidine => 4-Amino-5-hydroxymethyl-2-methylpyrimidine diphosphate. ATP + 4-Amino-2-methyl-5-(phosphooxymethyl)pyrimidine <=> ADP + 4-Amino-5-hydroxymethyl-2-methylpyrimidine diphosphate (R04509, EC 2.7.4.7). Catalysed by hydroxymethylpyrimidine kinase / phosphomethylpyrimidine kinase / thiamine-phosphate diphosphorylase: thiD (C5F47_02780).
Step 5: 4-Amino-5-hydroxymethyl-2-methylpyrimidine diphosphate + 2-(2-Carboxy-4-methylthiazol-5-yl)ethyl phosphate => Thiamin monophosphate. 4-Amino-5-hydroxymethyl-2-methylpyrimidine diphosphate + 2-(2-Carboxy-4-methylthiazol-5-yl)ethyl phosphate <=> Thiamin monophosphate + Diphosphate + CO2 (R10712, EC 2.5.1.3). Catalysed by hydroxymethylpyrimidine kinase / phosphomethylpyrimidine kinase / thiamine-phosphate diphosphorylase: thiD.
Step 6: Thiamin monophosphate => Thiamin diphosphate. ATP + Thiamin monophosphate <=> ADP + Thiamin diphosphate (R00617, EC 2.7.4.16). Catalysed by thiamine-monophosphate kinase: thiL (C5F47_07635).

## Adenine ribonucleotide biosynthesis, IMP => ADP,ATP (module M00049, complete in this genome)
Step 1: IMP => N6-(1,2-Dicarboxyethyl)-AMP. GTP + IMP + L-Aspartate <=> GDP + Orthophosphate + N6-(1,2-Dicarboxyethyl)-AMP (R01135, EC 6.3.4.4). Catalysed by adenylosuccinate synthase: C5F47_07535.
Step 2: N6-(1,2-Dicarboxyethyl)-AMP => AMP. N6-(1,2-Dicarboxyethyl)-AMP <=> Fumarate + AMP (R01083, EC 4.3.2.2). Catalysed by adenylosuccinate lyase: purB (C5F47_07685).
Step 3: AMP => ADP. ATP + AMP <=> 2 ADP (R00127, EC 2.7.4.3). Catalysed by adenylate kinase: C5F47_02060; adenylate kinase: C5F47_08045.
Step 4: ADP => ATP. ATP + NDP <=> ADP + Nucleoside triphosphate (R00331, EC 2.7.4.6). Catalysed by nucleoside-diphosphate kinase: C5F47_01130.

## Cobalamin biosynthesis, anaerobic, uroporphyrinogen III => sirohydrochlorin => cobyrinate a,c-diamide (module M00924, partly present)
Step 1: Uroporphyrinogen III => Precorrin 2. 2 S-Adenosyl-L-methionine + Uroporphyrinogen III <=> 2 S-Adenosyl-L-homocysteine + Precorrin 2 (R03194, EC 2.1.1.107). Catalysed by uroporphyrin-III C-methyltransferase: cobA (C5F47_02505).
Step 2: Precorrin 2 => Sirohydrochlorin. Precorrin 2 + NAD+ <=> Sirohydrochlorin + NADH + H+ (R03947, EC 1.3.1.76). Catalysed by precorrin-2 dehydrogenase: C5F47_02605.
Step 3: Sirohydrochlorin => Cobalt-sirohydrochlorin. Sirohydrochlorin + Cobalt ion <=> Cobalt-sirohydrochlorin + 2 H+ (R05807, EC 4.99.1.3). Catalysed by sirohydrochlorin cobaltochelatase: C5F47_00465.
Step 4: Cobalt-sirohydrochlorin => Cobalt-factor III. Cobalt-sirohydrochlorin + S-Adenosyl-L-methionine <=> Cobalt-factor III + S-Adenosyl-L-homocysteine (R05808, EC 2.1.1.151). Catalysed by precorrin-2/cobalt-factor-2 C20-methyltransferase: cobI (C5F47_00305).
Step 5: Cobalt-factor III => Cobalt-precorrin 4. S-Adenosyl-L-methionine + Cobalt-factor III + Reduced acceptor <=> S-Adenosyl-L-homocysteine + Cobalt-precorrin 4 + Acceptor (R11580, EC 2.1.1.272). Catalysed by precorrin-3B C17-methyltransferase / cobalt-factor III methyltransferase: cobJ (C5F47_09050).
Step 6: Cobalt-precorrin 4 => Cobalt-precorrin 5A. Cobalt-precorrin 4 + S-Adenosyl-L-methionine <=> Cobalt-precorrin 5A + S-Adenosyl-L-homocysteine (R05810, EC 2.1.1.271). Catalysed by precorrin-4/cobalt-precorrin-4 C11-methyltransferase: cbiF (C5F47_00300).
Step 7: Cobalt-precorrin 5A => Cobalt-precorrin 5B. Cobalt-precorrin 5A + H2O <=> Cobalt-precorrin 5B + Acetaldehyde (R07772, EC 3.7.1.12). Catalysed by cobalt-precorrin 5A hydrolase: C5F47_00470.
Step 8: Cobalt-precorrin 5B => Cobalt-precorrin 6. Cobalt-precorrin 5B + S-Adenosyl-L-methionine <=> Cobalt-precorrin 6 + S-Adenosyl-L-homocysteine (R07773, EC 2.1.1.195). Catalysed by cobalt-precorrin-5B (C1)-methyltransferase: C5F47_00475.
Step 9: Cobalt-precorrin 6 => Cobalt-dihydro-precorrin 6. Reaction R05812. No gene is listed for this step.
Step 10: Cobalt-dihydro-precorrin 6 => Cobalt-precorrin 7. Cobalt-dihydro-precorrin 6 + S-Adenosyl-L-methionine <=> Cobalt-precorrin 7 + S-Adenosyl-L-homocysteine + CO2 (R07774, EC 2.1.1.196). Catalysed by cobalt-precorrin-6B (C15)-methyltransferase: cbiT (C5F47_00310).
Step 11: Cobalt-precorrin 7 => Cobalt-precorrin 8. Cobalt-precorrin 7 + S-Adenosyl-L-methionine <=> Cobalt-precorrin 8 + S-Adenosyl-L-homocysteine (R07775, EC 2.1.1.289). Catalysed by cobalt-precorrin-7 (C5)-methyltransferase: cbiE (C5F47_00025).
Step 12: Cobalt-precorrin 8 <=> Cobyrinate (R05814, EC 5.4.99.60). Catalysed by precorrin-8X/cobalt-precorrin-8 methylmutase: C5F47_00460.
Step 13: Cobyrinate => Cob(II)yrinate a,c diamide. Cobyrinate + 2 L-Glutamine + 2 ATP + 2 H2O <=> Cob(II)yrinate a,c diamide + 2 L-Glutamate + 2 ADP + 2 Orthophosphate (R05815, EC 6.3.5.11). Catalysed by cobyrinic acid a,c-diamide synthase: C5F47_00455.

## Siroheme biosynthesis, glutamyl-tRNA => siroheme (module M00846, partly present)
Step 1: L-Glutamyl-tRNA(Glu) => (S)-4-Amino-5-oxopentanoate. L-Glutamyl-tRNA(Glu) + NADPH + H+ <=> (S)-4-Amino-5-oxopentanoate + tRNA(Glu) + NADP+ (R04109, EC 1.2.1.70). Catalysed by glutamyl-tRNA reductase: C5F47_01420, hemA (C5F47_02600).
Step 2: (S)-4-Amino-5-oxopentanoate => 5-Aminolevulinate. 5-Aminolevulinate <=> (S)-4-Amino-5-oxopentanoate (R02272, EC 5.4.3.8). Catalysed by glutamate-1-semialdehyde 2,1-aminomutase: hemL (C5F47_02495), C5F47_03465.
Step 3: 5-Aminolevulinate => Porphobilinogen. 2 5-Aminolevulinate <=> Porphobilinogen + 2 H2O (R00036, EC 4.2.1.24). Catalysed by porphobilinogen synthase: C5F47_02595.
Step 4: Porphobilinogen => Hydroxymethylbilane. 4 Porphobilinogen + H2O <=> Hydroxymethylbilane + 4 Ammonia (R00084, EC 2.5.1.61). Catalysed by hydroxymethylbilane synthase: C5F47_02500.
Step 5: Hydroxymethylbilane => Uroporphyrinogen III. Hydroxymethylbilane <=> Uroporphyrinogen III + H2O (R03165, EC 4.2.1.75). Catalysed by uroporphyrinogen-III synthase: C5F47_02510.
Step 6: Uroporphyrinogen III => Precorrin 2. Reaction R03194 (cobA), as in step 1 of module M00924.
Step 7: Precorrin 2 => Sirohydrochlorin. Reaction R03947 (C5F47_02605), as in step 2 of module M00924.
Step 8: Sirohydrochlorin => Siroheme. Reaction R02864. No gene is listed for this step.

## Coenzyme A biosynthesis, archaea, 2-oxoisovalerate => 4-phosphopantoate => CoA (module M00914, partly present)
Step 1: 3-Methyl-2-oxobutanoic acid => 2-Dehydropantoate. 5,10-Methylenetetrahydrofolate + 3-Methyl-2-oxobutanoic acid + H2O <=> Tetrahydrofolate + 2-Dehydropantoate (R01226, EC 2.1.2.11). Catalysed by 3-methyl-2-oxobutanoate hydroxymethyltransferase: panB (C5F47_08840).
Step 2: 2-Dehydropantoate => (R)-Pantoate. Reaction R02472. No gene is listed for this step.
Step 3: (R)-Pantoate => (R)-4-Phosphopantoate. ATP + (R)-Pantoate <=> ADP + (R)-4-Phosphopantoate (R09378, EC 2.7.1.169). Catalysed by pantoate kinase: C5F47_08830.
Step 4: (R)-4-Phosphopantoate => D-4'-Phosphopantothenate. ATP + (R)-4-Phosphopantoate + beta-Alanine <=> AMP + Diphosphate + D-4'-Phosphopantothenate (R09379, EC 6.3.2.36). Catalysed by 4-phosphopantoate---beta-alanine ligase: C5F47_08835.
Step 5: D-4'-Phosphopantothenate => (R)-4'-Phosphopantothenoyl-L-cysteine. CTP + D-4'-Phosphopantothenate + L-Cysteine <=> CMP + Diphosphate + (R)-4'-Phosphopantothenoyl-L-cysteine (R04231, EC 6.3.2.5). Catalysed by phosphopantothenoylcysteine decarboxylase / phosphopantothenate---cysteine ligase: coaBC (C5F47_08845).
Step 6: (R)-4'-Phosphopantothenoyl-L-cysteine => Pantetheine 4'-phosphate. (R)-4'-Phosphopantothenoyl-L-cysteine <=> Pantetheine 4'-phosphate + CO2 (R03269, EC 4.1.1.36). Catalysed by phosphopantothenoylcysteine decarboxylase / phosphopantothenate---cysteine ligase: coaBC.
Step 7: Pantetheine 4'-phosphate => Dephospho-CoA. ATP + Pantetheine 4'-phosphate <=> Diphosphate + Dephospho-CoA (R03035, EC 2.7.7.3). Catalysed by pantetheine-phosphate adenylyltransferase: C5F47_07820.
Step 8: Dephospho-CoA => CoA. GTP + Dephospho-CoA <=> GDP + CoA (R12608, EC 2.7.1.237). Catalysed by GTP-dependent dephospho-CoA kinase: C5F47_06740.

## Cobalamin biosynthesis, aerobic, uroporphyrinogen III => precorrin 2 => cobyrinate a,c-diamide (module M00925, partly present)
Step 1: Uroporphyrinogen III => Precorrin 2. Reaction R03194 (cobA), as in step 1 of module M00924.
Step 2: Precorrin 2 => Precorrin 3A. S-Adenosyl-L-methionine + Precorrin 2 <=> S-Adenosyl-L-homocysteine + Precorrin 3A + H+ (R03948, EC 2.1.1.130). Catalysed by precorrin-2/cobalt-factor-2 C20-methyltransferase: cobI.
Step 3: Precorrin 3A => Precorrin 3B. Reaction R05217. No gene is listed for this step.
Step 4: Precorrin 3B => Precorrin 4. S-Adenosyl-L-methionine + Precorrin 3B <=> S-Adenosyl-L-homocysteine + Precorrin 4 (R05180, EC 2.1.1.131). Catalysed by precorrin-3B C17-methyltransferase / cobalt-factor III methyltransferase: cobJ.
Step 5: Precorrin 4 => Precorrin 5. S-Adenosyl-L-methionine + Precorrin 4 <=> S-Adenosyl-L-homocysteine + Precorrin 5 (R05181, EC 2.1.1.133). Catalysed by precorrin-4/cobalt-precorrin-4 C11-methyltransferase: cbiF.
Step 6: Precorrin 5 => Precorrin 6X. Reaction R05219. No gene is listed for this step.
Step 7: Precorrin 6X => Precorrin 6Y. Reaction R05150. No gene is listed for this step.
Step 8: Precorrin 6Y => Precorrin 8X. Reaction R05149. No gene is listed for this step.
Step 9: Precorrin 8X <=> Hydrogenobyrinate (R05177, EC 5.4.99.61). Catalysed by precorrin-8X/cobalt-precorrin-8 methylmutase: C5F47_00460.
Step 10: Hydrogenobyrinate => Hydrogenobyrinate a,c diamide. Hydrogenobyrinate + 2 L-Glutamine + 2 ATP + 2 H2O <=> Hydrogenobyrinate a,c diamide + 2 Orthophosphate + 2 L-Glutamate + 2 ADP (R05224, EC 6.3.5.9). Catalysed by cobyrinic acid a,c-diamide synthase: C5F47_00455.
Step 11: Hydrogenobyrinate a,c diamide => Cob(II)yrinate a,c diamide. Reaction R05227. No gene is listed for this step.

## De novo pyrimidine biosynthesis, glutamine (+ PRPP) => UMP (module M00051, partly present)
Step 1: L-Glutamine => Carbamoyl phosphate. 2 ATP + L-Glutamine + HCO3- + H2O <=> 2 ADP + Orthophosphate + L-Glutamate + Carbamoyl phosphate (R00575, EC 6.3.5.5). Catalysed by carbamoyl-phosphate synthase large subunit: C5F47_03060; carbamoyl-phosphate synthase small subunit: C5F47_03055.
Step 2: Carbamoyl phosphate => N-Carbamoyl-L-aspartate. Carbamoyl phosphate + L-Aspartate <=> Orthophosphate + N-Carbamoyl-L-aspartate (R01397, EC 2.1.3.2). Catalysed by aspartate carbamoyltransferase catalytic subunit: C5F47_08665; aspartate carbamoyltransferase regulatory subunit: C5F47_08670.
Step 3: N-Carbamoyl-L-aspartate => (S)-Dihydroorotate. Reaction R01993. No gene is listed for this step.
Step 4: (S)-Dihydroorotate => Orotate. (S)-Dihydroorotate + NAD+ <=> Orotate + H+ + NADH (R01869, EC 1.3.1.14). Catalysed by dihydroorotate dehydrogenase electron transfer subunit: C5F47_07385; dihydroorotate dehydrogenase (NAD+) catalytic subunit: C5F47_07390.
Step 5: Orotate + 5-Phospho-alpha-D-ribose 1-diphosphate => Orotidine 5'-phosphate. Orotidine 5'-phosphate + Diphosphate <=> Orotate + 5-Phospho-alpha-D-ribose 1-diphosphate (R01870, EC 2.4.2.10). Catalysed by orotate phosphoribosyltransferase: C5F47_01550.
Step 6: Orotidine 5'-phosphate => UMP. Orotidine 5'-phosphate <=> UMP + CO2 (R00965, EC 4.1.1.23). Catalysed by orotidine-5'-phosphate decarboxylase: C5F47_07525.

## NAD biosynthesis, aspartate => quinolinate => NAD (module M00115, partly present)
Step 1: L-Aspartate => Iminoaspartate. L-Aspartate + NAD+ <=> Iminoaspartate + NADH + H+ (R07410, EC 1.4.1.21). Catalysed by aspartate dehydrogenase: C5F47_06775. Alternatively: L-Aspartate + NADP+ <=> Iminoaspartate + NADPH + H+ (R07407, EC 1.4.1.21). Catalysed by aspartate dehydrogenase: C5F47_06775.
Step 2: Iminoaspartate => Quinolinate. Quinolinate + 2 H2O + Orthophosphate <=> Iminoaspartate + Glycerone phosphate (R04292, EC 2.5.1.72). Catalysed by quinolinate synthase: C5F47_06770.
Step 3: Quinolinate => Nicotinate D-ribonucleotide. Nicotinate D-ribonucleotide + Diphosphate + CO2 <=> Quinolinate + 5-Phospho-alpha-D-ribose 1-diphosphate (R03348, EC 2.4.2.19). Catalysed by nicotinate-nucleotide pyrophosphorylase (carboxylating): nadC (C5F47_06760).
Step 4: Nicotinate D-ribonucleotide => Deamino-NAD+. Reaction R03005. No gene is listed for this step.
Step 5: Deamino-NAD+ => NAD+. ATP + Deamino-NAD+ + Ammonia <=> AMP + Diphosphate + NAD+ (R00189, EC 6.3.1.5). Catalysed by NAD+ synthase: C5F47_03700.

## Cobalamin biosynthesis, cobyrinate a,c-diamide => cobalamin (module M00122, partly present)
Step 1: Cob(II)yrinate a,c diamide => Adenosyl cobyrinate a,c diamide. 2 ATP + 2 Cob(II)yrinate a,c diamide + [Reduced NADPH---hemoprotein reductase] <=> 2 Triphosphate + 2 Adenosyl cobyrinate a,c diamide + [Oxidized NADPH---hemoprotein reductase] (R12184, EC 2.5.1.17). Catalysed by cob(I)alamin adenosyltransferase: C5F47_04560; cob(I)alamin adenosyltransferase: cobO (C5F47_00450).
Step 2: Adenosyl cobyrinate a,c diamide => Adenosyl cobyrinate hexaamide. Adenosyl cobyrinate a,c diamide + 4 L-Glutamine + 4 ATP + 4 H2O <=> Adenosyl cobyrinate hexaamide + 4 L-Glutamate + 4 Orthophosphate + 4 ADP (R05225, EC 6.3.5.10). Catalysed by adenosylcobyric acid synthase: C5F47_08305.
Step 3: Adenosyl cobyrinate hexaamide => Adenosyl cobinamide. ATP + Adenosyl cobyrinate hexaamide + (R)-1-Aminopropan-2-ol <=> ADP + Orthophosphate + Adenosyl cobinamide (R07302, EC 6.3.1.10). Catalysed by adenosylcobinamide-phosphate synthase: C5F47_08300.
Step 4: Adenosyl cobinamide => Adenosyl cobinamide phosphate. Reaction R05221 or R06558. No gene is listed for this step.
  Alternative to steps 3-4: Adenosyl cobyrinate hexaamide => Adenosyl cobinamide phosphate. Adenosyl cobyrinate hexaamide + D-1-Aminopropan-2-ol O-phosphate + ATP <=> Adenosyl cobinamide phosphate + ADP + Orthophosphate (R06529, EC 6.3.1.10). Catalysed by adenosylcobinamide-phosphate synthase: C5F47_08300.
Step 5: Adenosyl cobinamide phosphate => Adenosine-GDP-cobinamide. Reaction R05222. No gene is listed for this step.
Step 6: New starting compound: Dimethylbenzimidazole => N1-(5-Phospho-alpha-D-ribosyl)-5,6-dimethylbenzimidazole. Reaction R04148. No gene is listed for this step.
Step 7: N1-(5-Phospho-alpha-D-ribosyl)-5,6-dimethylbenzimidazole => alpha-Ribazole. Reaction R04594. No gene is listed for this step.
Step 8: Adenosine-GDP-cobinamide + alpha-Ribazole => Cobamide coenzyme. Cobamide coenzyme + GMP <=> Adenosine-GDP-cobinamide + alpha-Ribazole (R05223, EC 2.7.8.26). Catalysed by adenosylcobinamide-GDP ribazoletransferase: cobS (C5F47_08295).

## Riboflavin biosynthesis, fungi, GTP => riboflavin/FMN/FAD (module M00911, partly present)
Step 1: GTP => 2,5-Diamino-6-(5-phospho-D-ribosylamino)pyrimidin-4(3H)-one. Reaction R00425. No gene is listed for this step.
Step 2: 2,5-Diamino-6-(5-phospho-D-ribosylamino)pyrimidin-4(3H)-one => 2,5-Diamino-6-(5-phospho-D-ribitylamino)pyrimidin-4(3H)-one. 2,5-Diamino-6-(5-phospho-D-ribosylamino)pyrimidin-4(3H)-one + NADH + H+ <=> 2,5-Diamino-6-(5-phospho-D-ribitylamino)pyrimidin-4(3H)-one + NAD+ (R09375, EC 1.1.1.302). Catalysed by 2,5-diamino-6-(ribosylamino)-4(3H)-pyrimidinone 5'-phosphate reductase: C5F47_08450. Alternatively: 2,5-Diamino-6-(5-phospho-D-ribosylamino)pyrimidin-4(3H)-one + NADPH + H+ <=> 2,5-Diamino-6-(5-phospho-D-ribitylamino)pyrimidin-4(3H)-one + NADP+ (R09376, EC 1.1.1.302). Catalysed by 2,5-diamino-6-(ribosylamino)-4(3H)-pyrimidinone 5'-phosphate reductase: C5F47_08450.
Step 3: 2,5-Diamino-6-(5-phospho-D-ribitylamino)pyrimidin-4(3H)-one => 5-Amino-6-(5'-phospho-D-ribitylamino)uracil. Reaction R09377. No gene is listed for this step.
Step 4: 5-Amino-6-(5'-phospho-D-ribitylamino)uracil => 5-Amino-6-(1-D-ribitylamino)uracil. Reaction R07280. No gene is listed for this step.
Step 5: New starting compound: D-Ribulose 5-phosphate => L-3,4-Dihydroxybutan-2-one 4-phosphate. D-Ribulose 5-phosphate <=> L-3,4-Dihydroxybutan-2-one 4-phosphate + Formate (R07281, EC 4.1.99.12). Catalysed by 3,4-dihydroxy 2-butanone 4-phosphate synthase: ribB (C5F47_08470).
Step 6: 5-Amino-6-(1-D-ribitylamino)uracil + L-3,4-Dihydroxybutan-2-one 4-phosphate => 6,7-Dimethyl-8-(D-ribityl)lumazine. 5-Amino-6-(1-D-ribitylamino)uracil + L-3,4-Dihydroxybutan-2-one 4-phosphate <=> 6,7-Dimethyl-8-(D-ribityl)lumazine + 2 H2O + Orthophosphate (R04457, EC 2.5.1.78). Catalysed by 6,7-dimethyl-8-ribityllumazine synthase: C5F47_08465.
Step 7: 6,7-Dimethyl-8-(D-ribityl)lumazine => Riboflavin. 2 6,7-Dimethyl-8-(D-ribityl)lumazine <=> Riboflavin + 5-Amino-6-(1-D-ribitylamino)uracil (R00066, EC 2.5.1.9). Catalysed by riboflavin synthase: C5F47_08475.
Step 8: Riboflavin => FMN. Reaction R00549. No gene is listed for this step.
Step 9: FMN => FAD. Reaction R00161. No gene is listed for this step.

## C1-unit interconversion, prokaryotes (module M00140, partly present)
Step 1: Tetrahydrofolate => 5,10-Methylenetetrahydrofolate. 5,10-Methylenetetrahydrofolate + Glycine + H2O <=> Tetrahydrofolate + L-Serine (R00945, EC 2.1.2.1). Catalysed by glycine hydroxymethyltransferase: C5F47_09285.
Step 2: 5,10-Methylenetetrahydrofolate <=> 5,10-Methenyltetrahydrofolate. 5,10-Methylenetetrahydrofolate + NADP+ <=> 5,10-Methenyltetrahydrofolate + NADPH (R01220, EC 1.5.1.5). Catalysed by methylenetetrahydrofolate dehydrogenase (NADP+) / methenyltetrahydrofolate cyclohydrolase: C5F47_06420.
Step 3: 5,10-Methenyltetrahydrofolate <=> 10-Formyltetrahydrofolate. 5,10-Methenyltetrahydrofolate + H2O <=> 10-Formyltetrahydrofolate + H+ (R01655, EC 3.5.4.9). Catalysed by methylenetetrahydrofolate dehydrogenase (NADP+) / methenyltetrahydrofolate cyclohydrolase: C5F47_06420.
Step 4: 10-Formyltetrahydrofolate => Tetrahydrofolate. Reaction R00943. No gene is listed for this step.

## Biotin biosynthesis, pimeloyl-ACP/CoA => biotin (module M00123, partly present)
Step 1: Pimeloyl-[acyl-carrier protein] => 8-Amino-7-oxononanoate. Reaction R10124. No gene is listed for this step.
Step 2: New starting compound: Pimeloyl-CoA => 8-Amino-7-oxononanoate. Reaction R03210. No gene is listed for this step.
Step 3: 8-Amino-7-oxononanoate => 7,8-Diaminononanoate. S-Adenosyl-L-methionine + 8-Amino-7-oxononanoate <=> S-Adenosyl-4-methylthio-2-oxobutanoate + 7,8-Diaminononanoate (R03231, EC 2.6.1.62). Catalysed by adenosylmethionine---8-amino-7-oxononanoate aminotransferase: bioA (C5F47_04775).
Step 4: 7,8-Diaminononanoate => Dethiobiotin. ATP + 7,8-Diaminononanoate + CO2 <=> ADP + Orthophosphate + Dethiobiotin (R03182, EC 6.3.3.3). Catalysed by dethiobiotin synthetase: bioD (C5F47_04770).
Step 5: Dethiobiotin => Biotin. Dethiobiotin + Sulfur donor + 2 S-Adenosyl-L-methionine + 2 e- + 2 H+ <=> Biotin + 2 L-Methionine + 2 5'-Deoxyadenosine (R01078, EC 2.8.1.6). Catalysed by biotin synthase: bioB (C5F47_04780).

## Menaquinone biosynthesis, modified futalosine pathway (module M00931, partly present)
Step 1: Chorismate => 3-[(1-Carboxyvinyl)oxy]benzoate. Reaction R10666. No gene is listed for this step.
Step 2: 3-[(1-Carboxyvinyl)oxy]benzoate => 6-Amino-6-deoxyfutalosine. S-Adenosyl-L-methionine + 3-[(1-Carboxyvinyl)oxy]benzoate + H2O <=> 6-Amino-6-deoxyfutalosine + L-Methionine + HCO3- (R10667, EC 2.5.1.120). Catalysed by aminodeoxyfutalosine synthase: C5F47_05355.
Step 3: 6-Amino-6-deoxyfutalosine => Dehypoxanthine futalosine. Reaction R10668. No gene is listed for this step.
Step 4: Dehypoxanthine futalosine => Cyclic dehypoxanthine futalosine. Dehypoxanthine futalosine + S-Adenosyl-L-methionine <=> Cyclic dehypoxanthine futalosine + 5'-Deoxyadenosine + L-Methionine (R08588, EC 1.21.98.1). Catalysed by cyclic dehypoxanthinyl futalosine synthase: mqnC (C5F47_02850).
Step 5: Cyclic dehypoxanthine futalosine => 1,4-Dihydroxy-6-naphthoate. Cyclic dehypoxanthine futalosine <=> 1,4-Dihydroxy-6-naphthoate + Glycerone (R08589, EC 4.1.99.29). Catalysed by 5,8-dihydroxy-2-naphthoate synthase: C5F47_05335.

## Further reactions
  L-Glutamate => L-Glutamyl-tRNA(Glu). tRNA(Glu) + L-Glutamate + ATP <=> L-Glutamyl-tRNA(Glu) + Diphosphate + AMP (R05578, EC 6.1.1.17). Catalysed by glutamyl-tRNA synthetase: C5F47_01665.
  3-Ketoglutaryl-[acp] methyl ester => 3-Hydroxyglutaryl-[acp] methyl ester. 3-Ketoglutaryl-[acp] methyl ester + NADPH + H+ <=> 3-Hydroxyglutaryl-[acp] methyl ester + NADP+ (R10116, EC 1.1.1.100). Catalysed by 3-oxoacyl-[acyl-carrier protein] reductase: C5F47_00830.
  3-Ketopimeloyl-[acp] methyl ester => 3-Hydroxypimeloyl-[acp] methyl ester. 3-Ketopimeloyl-[acp] methyl ester + NADPH + H+ <=> 3-Hydroxypimeloyl-[acp] methyl ester + NADP+ (R10120, EC 1.1.1.100). Catalysed by 3-oxoacyl-[acyl-carrier protein] reductase: C5F47_00830.
  1,4-Dihydroxy-2-naphthoate + all-trans-Polyprenyl diphosphate => Demethylmenaquinol. all-trans-Polyprenyl diphosphate + 1,4-Dihydroxy-2-naphthoate <=> Demethylmenaquinol + Diphosphate + CO2 (R10757, EC 2.5.1.74). Catalysed by 1,4-dihydroxy-2-naphthoate polyprenyltransferase: C5F47_03970.
  Demethylmenaquinol => Menaquinol. Demethylmenaquinol + S-Adenosyl-L-methionine <=> Menaquinol + S-Adenosyl-L-homocysteine (R09736, EC 2.1.1.163). Catalysed by demethylmenaquinone methyltransferase / 2-methoxy-6-polyprenyl-1,4-benzoquinol methylase: C5F47_07065.
  4-Hydroxy-3-polyprenylbenzoate => 2-Polyprenylphenol. 2-Polyprenylphenol + CO2 <=> 4-Hydroxy-3-polyprenylbenzoate (R04985, EC 4.1.1.98). Catalysed by 4-hydroxy-3-polyprenylbenzoate decarboxylase: C5F47_02855; flavin prenyltransferase: C5F47_05055.
  2-Methoxy-6-all-trans-polyprenyl-1,4-benzoquinol => 5-Methoxy-2-methyl-3-(all-trans-polyprenyl)benzene-1,4-diol. S-Adenosyl-L-methionine + 2-Methoxy-6-all-trans-polyprenyl-1,4-benzoquinol <=> S-Adenosyl-L-homocysteine + 5-Methoxy-2-methyl-3-(all-trans-polyprenyl)benzene-1,4-diol (R09737, EC 2.1.1.201). Catalysed by demethylmenaquinone methyltransferase / 2-methoxy-6-polyprenyl-1,4-benzoquinol methylase: C5F47_07065.
  D-Mannose 1-phosphate => GDP-mannose. GTP + D-Mannose 1-phosphate <=> Diphosphate + GDP-mannose (R00885, EC 2.7.7.13). Catalysed by mannose-1-phosphate guanylyltransferase: C5F47_02195, C5F47_02775, C5F47_04650.
  6-(Hydroxymethyl)-7,8-dihydropterin => Dihydropteroate. 6-(Hydroxymethyl)-7,8-dihydropterin + 4-Aminobenzoate <=> Dihydropteroate + H2O (R03066, EC 2.5.1.15). Catalysed by dihydropteroate synthase: folP (C5F47_08230).
  6-Hydroxymethyl-7,8-dihydropterin diphosphate => Dihydropteroate. 6-Hydroxymethyl-7,8-dihydropterin diphosphate + 4-Aminobenzoate <=> Diphosphate + Dihydropteroate (R03067, EC 2.5.1.15). Catalysed by dihydropteroate synthase: folP.
  UDP-glucose => UDP-glucuronate. UDP-glucose + H2O + 2 NAD+ <=> UDP-glucuronate + 2 NADH + 2 H+ (R00286, EC 1.1.1.22). Catalysed by UDPglucose 6-dehydrogenase: C5F47_00760.
  L-Valine <=> 3-Methyl-2-oxobutanoic acid. L-Valine + 2-Oxoglutarate <=> 3-Methyl-2-oxobutanoic acid + L-Glutamate (R01214, EC 2.6.1.42). Catalysed by branched-chain amino acid aminotransferase: C5F47_00935, C5F47_01335.
  8-Amino-7-(carboxyamino)nonanoate => Dethiobiotin. 8-Amino-7-(carboxyamino)nonanoate + ATP <=> Dethiobiotin + ADP + Orthophosphate (R12934, EC 6.3.3.3). Catalysed by dethiobiotin synthetase: bioD.
  Siroheme => 12,18-Didecarboxysiroheme. Siroheme <=> 12,18-Didecarboxysiroheme + 2 CO2 (R12000, EC 4.1.1.111). Catalysed by siroheme decarboxylase: C5F47_02610.
  D-Ribose 5-phosphate + D-Glyceraldehyde 3-phosphate + L-Glutamine => Pyridoxal phosphate. D-Ribose 5-phosphate + D-Glyceraldehyde 3-phosphate + L-Glutamine <=> Pyridoxal phosphate + L-Glutamate + 3 H2O + Orthophosphate (R10089, EC 4.3.3.6). Catalysed by pyridoxal 5'-phosphate synthase pdxS subunit: C5F47_07730; pyridoxal 5'-phosphate synthase pdxT subunit: pdxT (C5F47_07725).
  Heme => Heme O. Heme + H2O + trans,trans-Farnesyl diphosphate <=> Heme O + Diphosphate (R07411, EC 2.5.1.141). Catalysed by heme o synthase: C5F47_06700, cyoE (C5F47_08325).
  GTP => 7,8-Dihydroneopterin 3'-triphosphate. GTP + H2O <=> 7,8-Dihydroneopterin 3'-triphosphate + Formate (R00424, EC 3.5.4.16). Catalysed by GTP cyclohydrolase IA: folE (C5F47_00190).
  7,8-Dihydroneopterin 3'-triphosphate => 6-Pyruvoyltetrahydropterin. 7,8-Dihydroneopterin 3'-triphosphate <=> 6-Pyruvoyltetrahydropterin + Triphosphate (R04286, EC 4.2.3.12). Catalysed by 6-pyruvoyltetrahydropterin/6-carboxytetrahydropterin synthase: C5F47_07700.
  4-Methyl-5-(2-phosphooxyethyl)thiazole + 4-Amino-5-hydroxymethyl-2-methylpyrimidine diphosphate => Thiamin monophosphate. 4-Amino-5-hydroxymethyl-2-methylpyrimidine diphosphate + 4-Methyl-5-(2-phosphooxyethyl)thiazole <=> Diphosphate + Thiamin monophosphate (R03223, EC 2.5.1.3). Catalysed by hydroxymethylpyrimidine kinase / phosphomethylpyrimidine kinase / thiamine-phosphate diphosphorylase: thiD.
  NAD+ => NADP+. ATP + NAD+ <=> ADP + NADP+ (R00104, EC 2.7.1.23). Catalysed by NAD+ kinase: C5F47_02320, C5F47_04085.
  4-Amino-5-hydroxymethyl-2-methylpyrimidine => 4-Amino-2-methyl-5-(phosphooxymethyl)pyrimidine. ATP + 4-Amino-5-hydroxymethyl-2-methylpyrimidine <=> ADP + 4-Amino-2-methyl-5-(phosphooxymethyl)pyrimidine (R03471, EC 2.7.1.49). Catalysed by hydroxymethylpyrimidine kinase / phosphomethylpyrimidine kinase / thiamine-phosphate diphosphorylase: thiD.
  L-Methionine => S-Adenosyl-L-methionine. Orthophosphate + Diphosphate + S-Adenosyl-L-methionine <=> ATP + L-Methionine + H2O (R00177, EC 2.5.1.6). Catalysed by S-adenosylmethionine synthetase: C5F47_00485.
  Cob(I)alamin => Cobamide coenzyme. ATP + Cob(I)alamin <=> Triphosphate + Cobamide coenzyme (R01492, EC 2.5.1.17). Catalysed by cob(I)alamin adenosyltransferase: C5F47_04560; cob(I)alamin adenosyltransferase: cobO.
  L-Cysteine => [Enzyme]-S-sulfanylcysteine. [Enzyme]-cysteine + L-Cysteine <=> [Enzyme]-S-sulfanylcysteine + L-Alanine (R07460, EC 2.8.1.7). Catalysed by cysteine desulfurase: C5F47_01810.
  Reduced FMN => Dimethylbenzimidazole. Reduced FMN + Oxygen <=> Dimethylbenzimidazole + D-Erythrose 4-phosphate + H2O (R09083, EC 1.13.11.79). Catalysed by 5,6-dimethylbenzimidazole synthase: bluB (C5F47_08960).

## Modules complete in this genome
  Adenine ribonucleotide biosynthesis, IMP => ADP,ATP (M00049)
  Pyrimidine ribonucleotide biosynthesis, UMP => UDP/UTP,CDP/CTP (M00052)
  F420 biosynthesis, archaea (M00378)
  Pyridoxal phosphate biosynthesis, R5P + glyceraldehyde-3P + glutamine => pyridoxal-P (M00916)
  Thiamine biosynthesis, archaea, AIR (+ NAD+) => TMP/TPP (M00896)
